1261070.4 (emmamglass/bacterialvaginosis_interactions): genome-scale metabolic model of Gardnerella vaginalis JCP8481B
File 1261070.4.sbml in the GitHub repository emmamglass/bacterialvaginosis_interactions.

The model has 705 reactions, 743 metabolites and 354 genes. Metabolites by compartment: cytosol 673, extracellular 70.
The model file names no subsystems; reactions are grouped by the subsystem or pathway that their identifiers have in BiGG, VMH, KEGG or MetaCyc, so a group may be only a fragment of its pathway.

Subsystems (reactions, genes):
- Reactions with no subsystem: 88, 33
- Exchange and demand reactions: 71, 0
- Purine metabolism: 61, 57
- Transport: 61, 0
- Pyrimidine metabolism: 34, 35
- Fatty acid biosynthesis: 34, 5
- Cysteine and methionine metabolism: 20, 18
- Phenylalanine, tyrosine and tryptophan biosynthesis: 16, 14
- Glycolysis / Gluconeogenesis: 14, 19
- One carbon pool by folate: 14, 9
- Pentose phosphate pathway: 13, 18
- Glycine, serine and threonine metabolism: 12, 13
- Nicotinate and nicotinamide metabolism: 12, 14
- Alanine, aspartate and glutamate metabolism: 11, 17
- Arginine and proline metabolism: 11, 8
- Folate biosynthesis: 11, 7
- Pantothenate and CoA biosynthesis: 9, 7
- Terpenoid backbone biosynthesis: 9, 7
- Porphyrin and chlorophyll metabolism: 8, 10
- Amino sugar and nucleotide sugar metabolism: 8, 6
- Peptidoglycan biosynthesis: 8, 7
- Starch and sucrose metabolism: 7, 11
- Phenylalanine metabolism: 7, 9
- Glycerophospholipid metabolism: 7, 6
- Thiamine metabolism: 6, 4
- Drug metabolism - other enzymes: 6, 5
- Pyruvate metabolism: 4, 4
- Propanoate metabolism: 4, 4
- Selenocompound metabolism: 4, 11
- Glycerolipid metabolism: 4, 6
- Citrate cycle (TCA cycle): 4, 4
- Tyrosine metabolism: 4, 5
- Valine, leucine and isoleucine degradation: 4, 3
- Riboflavin metabolism: 4, 3
- Sphingolipid metabolism: 4, 1
- Vitamin B6 metabolism: 3, 2
- Taurine and hypotaurine metabolism: 3, 2
- Valine, leucine and isoleucine biosynthesis: 3, 3
- Lysine biosynthesis: 3, 6
- Galactose metabolism: 3, 3
- Carbon fixation in photosynthetic organisms: 3, 3
- Methane metabolism: 3, 3
- Streptomycin biosynthesis: 3, 3
- D-Glutamine and D-glutamate metabolism: 3, 3
- Fructose and mannose metabolism: 3, 3
- Glutathione metabolism: 3, 2
- Cyanoamino acid metabolism: 3, 1
- Drug metabolism - cytochrome P450: 3, 1
- Aminobenzoate degradation: 3, 2
- Nitrogen metabolism: 2, 6
- D-Alanine metabolism: 2, 4
- Butanoate metabolism: 2, 2
- Ubiquinone and other terpenoid-quinone biosynthesis: 2, 3
- Aminoacyl-tRNA biosynthesis: 2, 4
- Chloroalkane and chloroalkene degradation: 2, 4
- Fatty Acid Degradation: 2, 3
- Naphthalene degradation: 2, 2
- Glyoxylate and dicarboxylate metabolism: 2, 3
- Inositol phosphate metabolism: 2, 1
- Biotin metabolism: 2, 1
- hypotaurine degradation: 2, 0
- archaetidylserine and archaetidylethanolamine biosynthesis: 2, 0
- glycogen degradation I: 2, 0
- pyoverdine I biosynthesis: 2, 0
- Carotenoid biosynthesis: 2, 0
- molybdenum cofactor biosynthesis: 1, 2
- Ascorbate and aldarate metabolism: 1, 1
- Sulfur metabolism: 1, 1
- Chlorocyclohexane and chlorobenzene degradation: 1, 1
- Benzoate degradation: 1, 1
- superpathway of seleno-compound metabolism: 1, 2
- Butirosin and neomycin biosynthesis: 1, 1
- N-Glycan biosynthesis: 1, 1
- Histidine metabolism: 1, 1
- Fatty acid elongation: 1, 1
- Steroid hormone biosynthesis: 1, 1
- Phenylpropanoid biosynthesis: 1, 1
- Pentose and glucuronate interconversions: 1, 1
- Biosynthesis of ansamycins: 1, 1
- enterobacterial common antigen biosynthesis: 1, 1
- Limonene and pinene degradation: 1, 1
- Caprolactam degradation: 1, 1
- Metabolism of xenobiotics by cytochrome P450: 1, 1
- Retinol metabolism: 1, 1
- cyanate degradation: 1, 1
- Styrene degradation: 1, 1
- Tryptophan metabolism: 1, 1
- Synthesis and degradation of ketone bodies: 1, 1
- ribose phosphorylation: 1, 1
- poly(ribitol phosphate) wall teichoic acid biosynthesis I (B. subtilis): 1, 0
- L-methionine biosynthesis IV (archaea): 1, 0
- fructoselysine and psicoselysine degradation: 1, 0
- pyruvate to cytochrome bo oxidase electron transfer: 1, 0
- superpathway of ergosterol biosynthesis I: 1, 0
- superpathway of phospholipid biosynthesis I (bacteria): 1, 0
- indole-3-acetate degradation: 1, 0
- assimilatory sulfate reduction II: 1, 0
- pyridoxal 5'-phosphate biosynthesis II: 1, 0
- trehalose biosynthesis VII: 1, 0
- 1,3-propanediol biosynthesis (engineered): 1, 0
- hydrogen production I: 1, 0
- iron reduction and absorption: 1, 0

Biomass reaction Biomass Reaction: 0.4 Protein biosynthesis + 0.15 RNA transcription + 0.05 DNA replication + 0.05 Lipid + 0.2 Cell Wall polymer + 0.2 Cofactor Pool + 20 H2O + 20 ATP => Biomass + 20 ADP + 20 Phosphate